One subsystem of phaeogem Ectocarpus sp6 SP, a genome-scale metabolic model of Ectocarpus: 3 reactions and 10 genes.

1. rxn03874
   (3R)-3-hydroxybutanoyl-CoA <-> crotonyl-CoA + H2O  (cytosol)
   Genes: Ecto_sp6_S_contig261_8055_1 and Ecto_sp6_S_contig348_10279_1

2. Acetyl-CoA:acetyl-CoA C-acetyltransferase
   2 acetyl-CoA <-> acetoacetyl-CoA + CoA  (cytosol)
   Genes: (Ecto_sp6_S_contig43_12239_1) or (Ecto_sp6_S_contig28_8347_1) or (Ecto_sp6_S_contig101_808_1) or (Ecto_sp6_S_contig58_14411_1) or (Ecto_sp6_S_contig13_2729_1) or (Ecto_sp6_S_contig8_17181_1) or (Ecto_sp6_S_contig3_8896_1)

3. (2R)-ethylmalonyl-CoA CoA-carbonylmutase
   (2R)-ethylmalonyl-CoA -> (2S)-methylsuccinyl-CoA  (cytosol)
   Genes: Ecto_sp6_S_contig118_1860_1

Subsystem: ethylmalonyl-CoA pathway